Fatty acid synthesis in Streptococcus mutans N66
Subsystem of AGORA2 Streptococcus mutans N66, a genome-scale metabolic model of Streptococcus mutans N66, version 2.01. It holds 97 reactions and 5 genes.

1. 10-methyl-undecanoyl-ACPmalonyl-[acyl-carrier-protein] C-acyltransferase (decarboxylating) (3OAS10M11), EC 2.3.1.41
   10-methyl-undecanoyl-ACP + H+ + Malonyl-[acyl-carrier protein] => 12-methyl-3-oxo-tridecanoyl-ACP + acyl carrier protein + CO2  (cytosol)
   Genes: SMU76_RS03280 and SMU76_RS03305
   MetaNetX MNXR47572

2. 12-methyl-3-oxo-tridecanoyl-ACPNADP+ oxidoreductase (3OAR12M13), EC 1.1.1.100
   12-methyl-3-oxo-tridecanoyl-ACP + H+ + NADPH <=> 12-methyl-3-hydroxy-tridecanoyl-ACP + NADP+  (cytosol)
   Genes: SMU76_RS03300
   MetaNetX MNXR27700

3. 12-methyl-tridecanoyl-ACPmalonyl-[acyl-carrier-protein] C-acyltransferase (decarboxylating) (3OAS12M13), EC 2.3.1.41
   12-methyl-tridecanoyl-ACP + H+ + Malonyl-[acyl-carrier protein] => 14-methyl-3-oxo-pentadecanoyl-ACP + acyl carrier protein + CO2  (cytosol)
   Genes: SMU76_RS03305 and SMU76_RS03280
   MetaNetX MNXR47573

4. 14-methyl-3-oxo-pentadecanoyl-ACPNADP+ oxidoreductase (3OAR14M15), EC 1.1.1.100
   14-methyl-3-oxo-pentadecanoyl-ACP + H+ + NADPH <=> 14-methyl-3-hydroxy-pentadecanoyl-ACP + NADP+  (cytosol)
   Genes: SMU76_RS03300
   MetaNetX MNXR27704

5. 2-methylpropionyl-ACPmalonyl-[acyl-carrier-protein] C-acyltransferase (decarboxylating) (3OAS2M3), EC 2.3.1.41
   2-methylpropionyl-ACP,isobutyryl-ACP + H+ + Malonyl-[acyl-carrier protein] => 4-methyl-3-oxo-pentanoyl-ACP + acyl carrier protein + CO2  (cytosol)
   Genes: SMU76_RS03305 and SMU76_RS03280
   MetaNetX MNXR47568

6. 4-methyl-3-oxo-pentanoyl-ACPNADP+ oxidoreductase (3OAR4M5), EC 1.1.1.100
   4-methyl-3-oxo-pentanoyl-ACP + H+ + NADPH <=> 4-methyl-3-hydroxy-pentanoyl-ACP + NADP+  (cytosol)
   Genes: SMU76_RS03300
   MetaNetX MNXR27684

7. 3-methylbutanoyl-ACPmalonyl-[acyl-carrier-protein] C-acyltransferase (decarboxylating) (3OAS3M4), EC 2.3.1.41
   3-methylbutanoyl-ACP,isovaleryl-ACP + H+ + Malonyl-[acyl-carrier protein] => 5-methyl-3-oxo-hexanoyl-ACP + acyl carrier protein + CO2  (cytosol)
   Genes: SMU76_RS03280 and SMU76_RS03305
   MetaNetX MNXR47561

8. 5-methyl-3-oxo-hexanoyl-ACPNADP+ oxidoreductase (3OAR5M6), EC 1.1.1.100
   5-methyl-3-oxo-hexanoyl-ACP + H+ + NADPH <=> 5-methyl-3-hydroxy-hexanoyl-ACP + NADP+  (cytosol)
   Genes: SMU76_RS03300
   MetaNetX MNXR27659

9. 5-methyl-3-hydroxy-hexanoyl-ACP hydro-lyase (3HAD5M6), EC 4.2.1.59
   5-methyl-3-hydroxy-hexanoyl-ACP => 5-methyl-trans-hex-2-enoyl-ACP + H2O  (cytosol)
   MetaNetX MNXR27660

10. 5-methyl-trans-hex-2-enoyl-ACPNAD+ oxidoreductase (A-specific) (EAR5M6x), EC 1.3.1.9
   5-methyl-trans-hex-2-enoyl-ACP + H+ + NADH => 5-methyl-hexanoyl-ACP + NAD+  (cytosol)
   MetaNetX MNXR27713

11. 5-methyl-hexanoyl-ACPmalonyl-[acyl-carrier-protein] C-acyltransferase (decarboxylating) (3OAS5M6), EC 2.3.1.41
   5-methyl-hexanoyl-ACP + H+ + Malonyl-[acyl-carrier protein] => 7-methyl-3-oxo-octanoyl-ACP + acyl carrier protein + CO2  (cytosol)
   Genes: SMU76_RS03280 and SMU76_RS03305
   MetaNetX MNXR47562

12. 7-methyl-3-oxo-octanoyl-ACPNADP+ oxidoreductase (3OAR7M8), EC 1.1.1.100
   7-methyl-3-oxo-octanoyl-ACP + H+ + NADPH <=> 7-methyl-3-hydroxy-octanoyl-ACP + NADP+  (cytosol)
   Genes: SMU76_RS03300
   MetaNetX MNXR27663

13. 7-methyl-3-hydroxy-octanoyl-ACP hydro-lyase (3HAD7M8), EC 4.2.1.59
   7-methyl-3-hydroxy-octanoyl-ACP => 7-methyl-trans-oct-2-enoyl-ACP + H2O  (cytosol)
   MetaNetX MNXR27664

14. 7-methyl-trans-oct-2-enoyl-ACPNAD+ oxidoreductase (A-specific) (EAR7M8x), EC 1.3.1.9
   7-methyl-trans-oct-2-enoyl-ACP + H+ + NADH => 7-methyl-octanoyl-ACP + NAD+  (cytosol)
   MetaNetX MNXR27714

15. 7-methyl-octanoyl-ACPmalonyl-[acyl-carrier-protein] C-acyltransferase (decarboxylating) (3OAS7M8), EC 2.3.1.41
   7-methyl-octanoyl-ACP + H+ + Malonyl-[acyl-carrier protein] => 9-methyl-3-oxo-decanoyl-ACP + acyl carrier protein + CO2  (cytosol)
   Genes: SMU76_RS03305 and SMU76_RS03280
   MetaNetX MNXR47563

16. 9-methyl-3-oxo-decanoyl-ACPNADP+ oxidoreductase (3OAR9M10), EC 1.1.1.100
   9-methyl-3-oxo-decanoyl-ACP + H+ + NADPH <=> 9-methyl-3-hydroxy-decanoyl-ACP + NADP+  (cytosol)
   Genes: SMU76_RS03300
   MetaNetX MNXR27667

17. 9-methyl-3-hydroxy-decanoyl-ACP hydro-lyase (3HAD9M10), EC 4.2.1.59
   9-methyl-3-hydroxy-decanoyl-ACP => 9-methyl-trans-dec-2-enoyl-ACP + H2O  (cytosol)
   MetaNetX MNXR27668

18. 9-methyl-trans-dec-2-enoyl-ACPNAD+ oxidoreductase (A-specific) (EAR9M10x), EC 1.3.1.9
   9-methyl-trans-dec-2-enoyl-ACP + H+ + NADH => 9-methyl-decanoyl-ACP + NAD+  (cytosol)
   MetaNetX MNXR27715

19. 9-methyl-decanoyl-ACPmalonyl-[acyl-carrier-protein] C-acyltransferase (decarboxylating) (3OAS9M10), EC 2.3.1.41
   9-methyl-decanoyl-ACP + H+ + Malonyl-[acyl-carrier protein] => 11-methyl-3-oxo-dodecanoyl-ACP + acyl carrier protein + CO2  (cytosol)
   Genes: SMU76_RS03280 and SMU76_RS03305
   MetaNetX MNXR47564

20. 11-methyl-3-oxo-dodecanoyl-ACPNADP+ oxidoreductase (3OAR11M12), EC 1.1.1.100
   11-methyl-3-oxo-dodecanoyl-ACP + H+ + NADPH <=> 11-methyl-3-hydroxy-dodecanoyl-ACP + NADP+  (cytosol)
   Genes: SMU76_RS03300
   MetaNetX MNXR27671

21. 11-methyl-3-hydroxy-dodecanoyl-ACP hydro-lyase (3HAD11M12), EC 4.2.1.59
   11-methyl-3-hydroxy-dodecanoyl-ACP => 11-methyl-trans-dodec-2-enoyl-ACP + H2O  (cytosol)
   MetaNetX MNXR27672

22. 11-methyl-trans-dodec-2-enoyl-ACPNAD+ oxidoreductase (A-specific) (EAR11M12x), EC 1.3.1.9
   11-methyl-trans-dodec-2-enoyl-ACP + H+ + NADH => 11-methyl-dodecanoyl-ACP + NAD+  (cytosol)
   MetaNetX MNXR27716

23. 11-methyl-dodecanoyl-ACPmalonyl-[acyl-carrier-protein] C-acyltransferase (decarboxylating) (3OAS11M12), EC 2.3.1.41
   11-methyl-dodecanoyl-ACP + H+ + Malonyl-[acyl-carrier protein] => 13-methyl-3-oxo-tetra-decanoyl-ACP + acyl carrier protein + CO2  (cytosol)
   Genes: SMU76_RS03280 and SMU76_RS03305
   MetaNetX MNXR47565

24. 13-methyl-3-oxo-tetra-decanoyl-ACPNADP+ oxidoreductase (3OAR13M14), EC 1.1.1.100
   13-methyl-3-oxo-tetra-decanoyl-ACP + H+ + NADPH <=> 13-methyl-3-hydroxy-tetra-decanoyl-ACP + NADP+  (cytosol)
   Genes: SMU76_RS03300
   MetaNetX MNXR27675

25. 13-methyl-3-hydroxy-tetra-decanoyl-ACP hydro-lyase (3HAD13M14), EC 4.2.1.59
   13-methyl-3-hydroxy-tetra-decanoyl-ACP => 13-methyl-trans-tetra-dec-2-enoyl-ACP + H2O  (cytosol)
   MetaNetX MNXR27676

26. 13-methyl-trans-tetra-dec-2-enoyl-ACPNAD+ oxidoreductase (A-specific) (EAR13M14x), EC 1.3.1.9
   13-methyl-trans-tetra-dec-2-enoyl-ACP + H+ + NADH => 13-methyl-tetra-decanoyl-ACP + NAD+  (cytosol)
   MetaNetX MNXR27717

27. 13-methyl-tetra-decanoyl-ACPmalonyl-[acyl-carrier-protein] C-acyltransferase (decarboxylating) (3OAS13M14), EC 2.3.1.41
   13-methyl-tetra-decanoyl-ACP + H+ + Malonyl-[acyl-carrier protein] => 15-methyl-3-oxo-hexa-decanoyl-ACP + acyl carrier protein + CO2  (cytosol)
   Genes: SMU76_RS03280 and SMU76_RS03305
   MetaNetX MNXR47566

28. 15-methyl-3-oxo-hexa-decanoyl-ACPNADP+ oxidoreductase (3OAR15M16), EC 1.1.1.100
   15-methyl-3-oxo-hexa-decanoyl-ACP + H+ + NADPH <=> 15-methyl-3-hydroxy-hexa-decanoyl-ACP + NADP+  (cytosol)
   Genes: SMU76_RS03300
   MetaNetX MNXR27679

29. 15-methyl-3-hydroxy-hexa-decanoyl-ACP hydro-lyase (3HAD15M16), EC 4.2.1.59
   15-methyl-3-hydroxy-hexa-decanoyl-ACP => 15-methyl-trans-hexa-dec-2-enoyl-ACP + H2O  (cytosol)
   MetaNetX MNXR27680

30. 15-methyl-trans-hexa-dec-2-enoyl-ACPNAD+ oxidoreductase (A-specific) (EAR15M16x), EC 1.3.1.9
   15-methyl-trans-hexa-dec-2-enoyl-ACP + H+ + NADH => 15-methyl-hexa-decanoyl-ACP + NAD+  (cytosol)
   MetaNetX MNXR27718

31. 4-methyl-3-oxo-hexanoyl-ACPmalonyl-[acyl-carrier-protein] C-acyltransferase (decarboxylating) (3OAS4M3O6), EC 2.3.1.41
   2-methylbutanoyl-ACP,2-methylbutyryl-ACP + H+ + Malonyl-[acyl-carrier protein] => 4-methyl-3-oxo-hexanoyl-ACP + acyl carrier protein + CO2  (cytosol)
   Genes: SMU76_RS03305 and SMU76_RS03280
   MetaNetX MNXR47554

32. 4-methyl-3-oxo-hexanoyl-ACPNADP+ oxidoreductase (3OAR4M6), EC 1.1.1.100
   4-methyl-3-oxo-hexanoyl-ACP + H+ + NADPH <=> 4-methyl-3-hydroxy-hexanoyl-ACP + NADP+  (cytosol)
   Genes: SMU76_RS03300
   MetaNetX MNXR27634

33. 4-methyl-3-hydroxy-hexanoyl-ACP hydro-lyase (3HAD4M6), EC 4.2.1.59
   4-methyl-3-hydroxy-hexanoyl-ACP => 4-methyl-trans-hex-2-enoyl-ACP + H2O  (cytosol)
   MetaNetX MNXR27635

34. 4-methyl-trans-hex-2-enoyl-ACPNAD+ oxidoreductase (A-specific) (EAR4M6x), EC 1.3.1.9
   4-methyl-trans-hex-2-enoyl-ACP + H+ + NADH => 4-methyl-hexanoyl-ACP + NAD+  (cytosol)
   MetaNetX MNXR27707

35. 4-methyl-hexanoyl-ACPmalonyl-[acyl-carrier-protein] C-acyltransferase (decarboxylating) (3OAS4M6), EC 2.3.1.41
   4-methyl-hexanoyl-ACP + H+ + Malonyl-[acyl-carrier protein] => 6-methyl-3-oxo-octanoyl-ACP + acyl carrier protein + CO2  (cytosol)
   Genes: SMU76_RS03280 and SMU76_RS03305
   MetaNetX MNXR47555

36. 6-methyl-3-oxo-octanoyl-ACPNADP+ oxidoreductase (3OAR6M8), EC 1.1.1.100
   6-methyl-3-oxo-octanoyl-ACP + H+ + NADPH <=> 6-methyl-3-hydroxy-octanoyl-ACP + NADP+  (cytosol)
   Genes: SMU76_RS03300
   MetaNetX MNXR27638

37. 6-methyl-3-hydroxy-octanoyl-ACP hydro-lyase (3HAD6M8), EC 4.2.1.59
   6-methyl-3-hydroxy-octanoyl-ACP => 6-methyl-trans-oct-2-enoyl-ACP + H2O  (cytosol)
   MetaNetX MNXR27639

38. 6-methyl-trans-oct-2-enoyl-ACPNAD+ oxidoreductase (A-specific) (EAR6M8x), EC 1.3.1.9
   6-methyl-trans-oct-2-enoyl-ACP + H+ + NADH => 6-methyl-octanoyl-ACP + NAD+  (cytosol)
   MetaNetX MNXR27708

39. 6-methyl-octanoyl-ACPmalonyl-[acyl-carrier-protein] C-acyltransferase (decarboxylating) (3OAS6M8), EC 2.3.1.41
   6-methyl-octanoyl-ACP + H+ + Malonyl-[acyl-carrier protein] => 8-methyl-3-oxo-decanoyl-ACP + acyl carrier protein + CO2  (cytosol)
   Genes: SMU76_RS03280 and SMU76_RS03305
   MetaNetX MNXR47556

40. 8-methyl-3-oxo-decanoyl-ACPNADP+ oxidoreductase (3OAR8M10), EC 1.1.1.100
   8-methyl-3-oxo-decanoyl-ACP + H+ + NADPH <=> 8-methyl-3-hydroxy-decanoyl-ACP + NADP+  (cytosol)
   Genes: SMU76_RS03300
   MetaNetX MNXR27642

41. 8-methyl-3-hydroxy-decanoyl-ACP hydro-lyase (3HAD8M10), EC 4.2.1.59
   8-methyl-3-hydroxy-decanoyl-ACP => 8-methyl-trans-dec-2-enoyl-ACP + H2O  (cytosol)
   MetaNetX MNXR27643

42. 8-methyl-trans-dec-2-enoyl-ACPNAD+ oxidoreductase (A-specific) (EAR8M10x), EC 1.3.1.9
   8-methyl-trans-dec-2-enoyl-ACP + H+ + NADH => 8-methyl-decanoyl-ACP + NAD+  (cytosol)
   MetaNetX MNXR27709

43. 8-methyl-decanoyl-ACPmalonyl-[acyl-carrier-protein] C-acyltransferase (decarboxylating) (3OAS8M10), EC 2.3.1.41
   8-methyl-decanoyl-ACP + H+ + Malonyl-[acyl-carrier protein] => 10-methyl-3-oxo-dodecanoyl-ACP + acyl carrier protein + CO2  (cytosol)
   Genes: SMU76_RS03305 and SMU76_RS03280
   MetaNetX MNXR47557

44. 10-methyl-3-oxo-dodecanoyl-ACPNADP+ oxidoreductase (3OAR10M12), EC 1.1.1.100
   10-methyl-3-oxo-dodecanoyl-ACP + H+ + NADPH <=> 10-methyl-3-hydroxy-dodecanoyl-ACP + NADP+  (cytosol)
   Genes: SMU76_RS03300
   MetaNetX MNXR27646

45. 10-methyl-3-hydroxy-dodecanoyl-ACP hydro-lyase (3HAD10M12), EC 4.2.1.59
   10-methyl-3-hydroxy-dodecanoyl-ACP => 10-methyl-trans-dodec-2-enoyl-ACP + H2O  (cytosol)
   MetaNetX MNXR27647

46. 10-methyl-trans-dodec-2-enoyl-ACPNAD+ oxidoreductase (A-specific) (EAR10M12x), EC 1.3.1.9
   10-methyl-trans-dodec-2-enoyl-ACP + H+ + NADH => 10-methyl-dodecanoyl-ACP + NAD+  (cytosol)
   MetaNetX MNXR27710

47. 10-methyl-dodecanoyl-ACPmalonyl-[acyl-carrier-protein] C-acyltransferase (decarboxylating) (3OAS10M12), EC 2.3.1.41
   10-methyl-dodecanoyl-ACP + H+ + Malonyl-[acyl-carrier protein] => 12-methyl-3-oxo-tetra-decanoyl-ACP + acyl carrier protein + CO2  (cytosol)
   Genes: SMU76_RS03280 and SMU76_RS03305
   MetaNetX MNXR47558

48. 12-methyl-3-oxo-tetra-decanoyl-ACPNADP+ oxidoreductase (3OAR12M14), EC 1.1.1.100
   12-methyl-3-oxo-tetra-decanoyl-ACP + H+ + NADPH <=> 12-methyl-3-hydroxy-tetra-decanoyl-ACP + NADP+  (cytosol)
   Genes: SMU76_RS03300
   MetaNetX MNXR27650

49. 12-methyl-3-hydroxy-tetra-decanoyl-ACP hydro-lyase (3HAD12M14), EC 4.2.1.59
   12-methyl-3-hydroxy-tetra-decanoyl-ACP => 12-methyl-trans-tetra-dec-2-enoyl-ACP + H2O  (cytosol)
   MetaNetX MNXR27651

50. 12-methyl-trans-tetra-dec-2-enoyl-ACPNAD+ oxidoreductase (A-specific) (EAR12M14x), EC 1.3.1.9
   12-methyl-trans-tetra-dec-2-enoyl-ACP + H+ + NADH => 12-methyl-tetra-decanoyl-ACP + NAD+  (cytosol)
   MetaNetX MNXR27711

51. 12-methyl-tetra-decanoyl-ACPmalonyl-[acyl-carrier-protein] C-acyltransferase (decarboxylating) (3OAS12M14), EC 2.3.1.41
   12-methyl-tetra-decanoyl-ACP + H+ + Malonyl-[acyl-carrier protein] => 14-methyl-3-oxo-hexa-decanoyl-ACP + acyl carrier protein + CO2  (cytosol)
   Genes: SMU76_RS03305 and SMU76_RS03280
   MetaNetX MNXR47559

52. 14-methyl-3-oxo-hexa-decanoyl-ACPNADP+ oxidoreductase (3OAR14M16), EC 1.1.1.100
   14-methyl-3-oxo-hexa-decanoyl-ACP + H+ + NADPH <=> 14-methyl-3-hydroxy-hexa-decanoyl-ACP + NADP+  (cytosol)
   Genes: SMU76_RS03300
   MetaNetX MNXR27654

53. 14-methyl-3-hydroxy-hexa-decanoyl-ACP hydro-lyase (3HAD14M16), EC 4.2.1.59
   14-methyl-3-hydroxy-hexa-decanoyl-ACP => 14-methyl-trans-hexa-dec-2-enoyl-ACP + H2O  (cytosol)
   MetaNetX MNXR27655

54. 14-methyl-trans-hexa-dec-2-enoyl-ACPNAD+ oxidoreductase (A-specific) (EAR14M16x), EC 1.3.1.9
   14-methyl-trans-hexa-dec-2-enoyl-ACP + H+ + NADH => 14-methyl-hexa-decanoyl-ACP + NAD+  (cytosol)
   MetaNetX MNXR27712

55. 4-methyl-pentanoyl-ACPmalonyl-[acyl-carrier-protein] C-acyltransferase (decarboxylating) (3OAS4M5), EC 2.3.1.41
   4-methyl-pentanoyl-ACP + H+ + Malonyl-[acyl-carrier protein] => 6-methyl-3-oxo-heptanoyl-ACP + acyl carrier protein + CO2  (cytosol)
   Genes: SMU76_RS03280 and SMU76_RS03305
   MetaNetX MNXR47569

56. 6-methyl-3-oxo-heptanoyl-ACPNADP+ oxidoreductase (3OAR6M7), EC 1.1.1.100
   6-methyl-3-oxo-heptanoyl-ACP + H+ + NADPH <=> 6-methyl-3-hydroxy-heptanoyl-ACP + NADP+  (cytosol)
   Genes: SMU76_RS03300
   MetaNetX MNXR27688

57. 6-methyl-heptanoyl-ACPmalonyl-[acyl-carrier-protein] C-acyltransferase (decarboxylating) (3OAS6M7), EC 2.3.1.41
   6-methyl-heptanoyl-ACP + H+ + Malonyl-[acyl-carrier protein] => 8-methyl-3-oxo-nonanoyl-ACP + acyl carrier protein + CO2  (cytosol)
   Genes: SMU76_RS03305 and SMU76_RS03280
   MetaNetX MNXR47570

58. 8-methyl-3-oxo-nonanoyl-ACPNADP+ oxidoreductase (3OAR8M9), EC 1.1.1.100
   8-methyl-3-oxo-nonanoyl-ACP + H+ + NADPH <=> 8-methyl-3-hydroxy-nonanoyl-ACP + NADP+  (cytosol)
   Genes: SMU76_RS03300
   MetaNetX MNXR27692

59. 8-methyl-nonanoyl-ACPmalonyl-[acyl-carrier-protein] C-acyltransferase (decarboxylating) (3OAS8M9), EC 2.3.1.41
   8-methyl-nonanoyl-ACP + H+ + Malonyl-[acyl-carrier protein] => 10-methyl-3-oxo-undecanoyl-ACP + acyl carrier protein + CO2  (cytosol)
   Genes: SMU76_RS03280 and SMU76_RS03305
   MetaNetX MNXR47571

60. 10-methyl-3-oxo-undecanoyl-ACPNADP+ oxidoreductase (3OAR10M11), EC 1.1.1.100
   10-methyl-3-oxo-undecanoyl-ACP + H+ + NADPH <=> 10-methyl-3-hydroxy-undecanoyl-ACP + NADP+  (cytosol)
   Genes: SMU76_RS03300
   MetaNetX MNXR27696

61. beta-ketoacyl-ACP synthase (KAS14), EC 2.3.1.41
   Acetyl-ACP + H+ + Malonyl-[acyl-carrier protein] => acyl carrier protein + Acetoacetyl-ACP + CO2  (cytosol)
   Genes: SMU76_RS03305 and SMU76_RS03280
   MetaNetX MNXR83172

62. 3-oxoacyl-[acyl-carrier-protein] reductase (n-C4:0) (3OAR40), EC 1.1.1.100
   Acetoacetyl-ACP + H+ + NADPH <=> (3R)-3-Hydroxyacyl-[acyl-carrier protein] + NADP+  (cytosol)
   Genes: SMU76_RS03300
   MetaNetX MNXR74285

63. 3-hydroxyacyl-[acyl-carrier-protein] dehydratase (n-C4:0) (3HAD40), EC 4.2.1.59
   (3R)-3-Hydroxyacyl-[acyl-carrier protein] => But-2-enoyl-[acyl-carrier protein] + H2O  (cytosol)
   MetaNetX MNXR71008

64. enoyl-[acyl-carrier-protein] reductase (NADH) (n-C4:0) (EAR40x), EC 1.3.1.9
   But-2-enoyl-[acyl-carrier protein] + H+ + NADH => Butyryl-ACP (n-C4:0ACP) + NAD+  (cytosol)

65. 3-oxoacyl-[acyl-carrier-protein] synthase (n-C6:0) (3OAS60), EC 2.3.1.41
   Butyryl-ACP (n-C4:0ACP) + H+ + Malonyl-[acyl-carrier protein] => 3-Oxohexanoyl-[acyl-carrier protein] + acyl carrier protein + CO2  (cytosol)
   Genes: SMU76_RS03305 and SMU76_RS03280
   MetaNetX MNXR81385

66. 3-oxoacyl-[acyl-carrier-protein] reductase (n-C6:0) (3OAR60), EC 1.1.1.100
   3-Oxohexanoyl-[acyl-carrier protein] + H+ + NADPH <=> (R)-3-Hydroxyhexanoyl-[acyl-carrier protein] + NADP+  (cytosol)
   Genes: SMU76_RS03300
   MetaNetX MNXR68190

67. 3-hydroxyacyl-[acyl-carrier-protein] dehydratase (n-C6:0) (3HAD60), EC 4.2.1.59
   (R)-3-Hydroxyhexanoyl-[acyl-carrier protein] => H2O + trans-Hex-2-enoyl-[acyl-carrier protein]  (cytosol)
   MetaNetX MNXR68177

68. enoyl-[acyl-carrier-protein] reductase (NADH) (n-C6:0) (EAR60x), EC 1.3.1.9
   H+ + NADH + trans-Hex-2-enoyl-[acyl-carrier protein] => Hexanoyl-ACP (n-C6:0ACP) + NAD+  (cytosol)
   MetaNetX MNXR68780

69. 3-oxoacyl-[acyl-carrier-protein] synthase (n-C8:0) (3OAS80), EC 2.3.1.41
   H+ + Hexanoyl-ACP (n-C6:0ACP) + Malonyl-[acyl-carrier protein] => 3-Oxooctanoyl-[acyl-carrier protein] + acyl carrier protein + CO2  (cytosol)
   Genes: SMU76_RS03305 and SMU76_RS03280
   MetaNetX MNXR81386

70. 3-oxoacyl-[acyl-carrier-protein] reductase (n-C8:0) (3OAR80), EC 1.1.1.100
   3-Oxooctanoyl-[acyl-carrier protein] + H+ + NADPH <=> (R)-3-Hydroxyoctanoyl-[acyl-carrier protein] + NADP+  (cytosol)
   Genes: SMU76_RS03300
   MetaNetX MNXR68191

71. 3-hydroxyacyl-[acyl-carrier-protein] dehydratase (n-C8:0) (3HAD80), EC 4.2.1.59
   (R)-3-Hydroxyoctanoyl-[acyl-carrier protein] => H2O + trans-Oct-2-enoyl-[acyl-carrier protein]  (cytosol)
   MetaNetX MNXR68178

72. enoyl-[acyl-carrier-protein] reductase (NADH) (n-C8:0) (EAR80x), EC 1.3.1.9
   H+ + NADH + trans-Oct-2-enoyl-[acyl-carrier protein] => NAD+ + Octanoyl-ACP (n-C8:0ACP)  (cytosol)
   MetaNetX MNXR68782

73. 3-oxoacyl-[acyl-carrier-protein] synthase (n-C10:0) (3OAS100), EC 2.3.1.41
   H+ + Malonyl-[acyl-carrier protein] + Octanoyl-ACP (n-C8:0ACP) => 3-Oxodecanoyl-[acyl-carrier protein] + acyl carrier protein + CO2  (cytosol)
   Genes: SMU76_RS03280 and SMU76_RS03305
   MetaNetX MNXR81380

74. 3-oxoacyl-[acyl-carrier-protein] reductase (n-C10:0) (3OAR100), EC 1.1.1.100
   3-Oxodecanoyl-[acyl-carrier protein] + H+ + NADPH <=> (R)-3-Hydroxydecanoyl-[acyl-carrier protein] + NADP+  (cytosol)
   Genes: SMU76_RS03300
   MetaNetX MNXR68183

75. 3-hydroxyacyl-[acyl-carrier-protein] dehydratase (n-C10:0) (3HAD100), EC 4.2.1.59
   (R)-3-Hydroxydecanoyl-[acyl-carrier protein] => H2O + trans-Dec-2-enoyl-[acyl-carrier protein]  (cytosol)
   MetaNetX MNXR68167

76. enoyl-[acyl-carrier-protein] reductase (NADH) (n-C10:0) (EAR100x), EC 1.3.1.9
   H+ + NADH + trans-Dec-2-enoyl-[acyl-carrier protein] => Decanoyl-ACP (n-C10:0ACP) + NAD+  (cytosol)
   MetaNetX MNXR68768

77. 3-oxoacyl-[acyl-carrier-protein] synthase (n-C12:0) (3OAS120), EC 2.3.1.41
   Decanoyl-ACP (n-C10:0ACP) + H+ + Malonyl-[acyl-carrier protein] => 3-Oxododecanoyl-[acyl-carrier protein] + acyl carrier protein + CO2  (cytosol)
   Genes: SMU76_RS03305 and SMU76_RS03280
   MetaNetX MNXR81381

78. 3-oxoacyl-[acyl-carrier-protein] reductase (n-C12:0) (3OAR120), EC 1.1.1.100
   3-Oxododecanoyl-[acyl-carrier protein] + H+ + NADPH <=> (R)-3-Hydroxydodecanoyl-[acyl-carrier protein] + NADP+  (cytosol)
   Genes: SMU76_RS03300
   MetaNetX MNXR68184

79. 3-hydroxyacyl-[acyl-carrier-protein] dehydratase (n-C12:0) (3HAD120), EC 4.2.1.59
   (R)-3-Hydroxydodecanoyl-[acyl-carrier protein] => H2O + trans-Dodec-2-enoyl-[acyl-carrier protein]  (cytosol)
   MetaNetX MNXR68168

80. enoyl-[acyl-carrier-protein] reductase (NADH) (n-C12:0) (EAR120x), EC 1.3.1.9
   H+ + NADH + trans-Dodec-2-enoyl-[acyl-carrier protein] => Dodecanoyl-ACP (n-C12:0ACP) + NAD+  (cytosol)
   MetaNetX MNXR68770

81. 3-oxoacyl-[acyl-carrier-protein] synthase (n-C14:0) (3OAS140), EC 2.3.1.41
   Dodecanoyl-ACP (n-C12:0ACP) + H+ + Malonyl-[acyl-carrier protein] => 3-Oxotetradecanoyl-[acyl-carrier protein] + acyl carrier protein + CO2  (cytosol)
   Genes: SMU76_RS03305 and SMU76_RS03280
   MetaNetX MNXR81382

82. 3-oxoacyl-[acyl-carrier-protein] reductase (n-C14:0) (3OAR140), EC 1.1.1.100
   3-Oxotetradecanoyl-[acyl-carrier protein] + H+ + NADPH <=> (R)-3-Hydroxytetradecanoyl-[acyl-carrier protein] + NADP+  (cytosol)
   Genes: SMU76_RS03300
   MetaNetX MNXR68185

83. 3-hydroxyacyl-[acyl-carrier-protein] dehydratase (n-C14:0) (3HAD140), EC 4.2.1.59
   (R)-3-Hydroxytetradecanoyl-[acyl-carrier protein] => H2O + trans-Tetradec-2-enoyl-[acyl-carrier protein]  (cytosol)
   MetaNetX MNXR68170

84. enoyl-[acyl-carrier-protein] reductase (NADH) (n-C14:0) (EAR140x), EC 1.3.1.9
   H+ + NADH + trans-Tetradec-2-enoyl-[acyl-carrier protein] => Myristoyl-ACP (n-C14:0ACP) + NAD+  (cytosol)
   MetaNetX MNXR68773

85. 3-oxoacyl-[acyl-carrier-protein] synthase (n-C16:0) (3OAS160), EC 2.3.1.41
   H+ + Malonyl-[acyl-carrier protein] + Myristoyl-ACP (n-C14:0ACP) => 3-Oxohexadecanoyl-[acyl-carrier protein] + acyl carrier protein + CO2  (cytosol)
   Genes: SMU76_RS03305 and SMU76_RS03280
   MetaNetX MNXR81383

86. 3-oxoacyl-[acyl-carrier-protein] reductase (n-C16:0) (3OAR160), EC 1.1.1.100
   3-Oxohexadecanoyl-[acyl-carrier protein] + H+ + NADPH <=> R-3-hydroxypalmitoyl-[acyl-carrier protein] + NADP+  (cytosol)
   Genes: SMU76_RS03300
   MetaNetX MNXR68186

87. 3-hydroxyacyl-[acyl-carrier-protein] dehydratase (n-C16:0) (3HAD160), EC 4.2.1.59
   R-3-hydroxypalmitoyl-[acyl-carrier protein] => H2O + trans-Hexadec-2-enoyl-[acyl-carrier protein]  (cytosol)
   MetaNetX MNXR68172

88. enoyl-[acyl-carrier-protein] reductase (NADH) (n-C16:0) (EAR160x), EC 1.3.1.9
   H+ + NADH + trans-Hexadec-2-enoyl-[acyl-carrier protein] => NAD+ + Palmitoyl-ACP (n-C16:0ACP)  (cytosol)
   MetaNetX MNXR74372

89. 3-oxoacyl-[acyl-carrier-protein] synthase (n-C18:0) (3OAS180), EC 2.3.1.41
   H+ + Malonyl-[acyl-carrier protein] + Palmitoyl-ACP (n-C16:0ACP) => 3-Oxooctadecanoyl-[acyl-carrier protein] + acyl carrier protein + CO2  (cytosol)
   Genes: SMU76_RS03305 and SMU76_RS03280
   MetaNetX MNXR79893

90. 3-oxoacyl-[acyl-carrier-protein] reductase (n-C18:0) (3OAR180), EC 1.1.1.100
   3-Oxooctadecanoyl-[acyl-carrier protein] + H+ + NADPH <=> (R)-3-Hydroxyoctadecanoyl-[acyl-carrier protein] + NADP+  (cytosol)
   Genes: SMU76_RS03300
   MetaNetX MNXR27735

91. 3-hydroxyacyl-[acyl-carrier-protein] dehydratase (n-C18:0) (3HAD180), EC 4.2.1.59
   (R)-3-Hydroxyoctadecanoyl-[acyl-carrier protein] => H2O + trans-octadec-2-enoyl-[acyl-carrier protein]  (cytosol)
   MetaNetX MNXR27736

92. enoyl-[acyl-carrier-protein] reductase (NADH) (n-C18:0) (EAR180x), EC 1.3.1.9
   H+ + NADH + trans-octadec-2-enoyl-[acyl-carrier protein] => NAD+ + Octadecanoyl-ACP (n-C18:0ACP)  (cytosol)
   MetaNetX MNXR27738

93. Palmitoyl Coenzyme A Hydrolase (RE0578C)
   docosanoylcoa + H2O <=> CoA + Behenic acid + H+  (cytosol)
   Genes: SMU76_RS01365 or WP_002263487.1
   MetaNetX MNXR103463

94. Palmitoyl Coenzyme A Hydrolase (RE0579C), EC 3.1.2.2
   H2O + tetracosanoyl-CoA (n-C24:0CoA) <=> CoA + H+ + lignocerate  (cytosol)
   Genes: SMU76_RS01365 or WP_002263487.1

95. RE3237 (RE3237C)
   H2O + nervonyl coenzyme A <=> CoA + H+ + nervonate  (cytosol)
   Genes: SMU76_RS01365 or WP_002263487.1
   MetaNetX MNXR103843

96. RE3238 (RE3238C)
   11-cis-eicosenoyl-CoA + H2O <=> Eicosenoic acid + CoA + H+  (cytosol)
   Genes: SMU76_RS01365 or WP_002263487.1
   MetaNetX MNXR103844

97. RE3239 (RE3239C)
   cis-13-docosenoyl-CoA + H2O <=> CoA + docosenoic acid (C22:1) + H+  (cytosol)
   Genes: WP_002263487.1 or SMU76_RS01365
   MetaNetX MNXR103845